avenanthramide biosynthesis in an organism or community that the file does not name
Subsystem of C_beijerinckii_13821 (DriesClose/Validation-PaRMMoSaHN), a genome-scale metabolic model of an organism or community that the file does not name. It holds 3 reactions and 2 genes.

- S-Adenosyl-L-methionine + Caffeoyl-CoA <-> H+ + S-Adenosyl-homocysteine + Feruloyl-CoA in the cytosol. S-Adenosyl-L-methionine:caffeoyl-CoA 3-O-methyltransferase (EC 2.1.1.104), encoded by EGBHEG_19225. KEGG R01942; MetaNetX MNXR107243.
- S-Adenosyl-L-methionine + 5-Hydroxyferuloyl-CoA <-> 2 H+ + S-Adenosyl-homocysteine + Sinapoyl-CoA in the cytosol. S-adenosyl-L-methionine:caffeoyl-CoA 3-O-methyltransferase (EC 2.1.1.104), encoded by EGBHEG_19225. KEGG R06578; MetaNetX MNXR110365.
- ATP + CoA + Ferulate -> PPi + H+ + AMP + Feruloyl-CoA in the cytosol. Ferulate:CoA ligase (AMP-forming) (EC 6.2.1.34), encoded by EGBHEG_01720. KEGG R02194; MetaNetX MNXR99582.